UDP-N-acetyl-D-glucosamine biosynthesis II in Streptococcus gordonii str. Challis substr. CH1
Subsystem of Generated by homology with MetaCyc database (JunGeng/Microbiota-D3), a genome-scale metabolic model of Streptococcus gordonii str. Challis substr. CH1. It holds 4 reactions and 5 genes.

- ATP + D-Glucose => ADP + D-glucose-6-phosphate + H+ in the system. glucokinase;alpha-D-glucopyranose 6-kinase;ATP:D-glucose 6-phosphotransferase;hexokinase (EC 2.7.1.1, 2.7.1.2), encoded by WP_011999673.1 or WP_012000552.1.
- D-glucose-6-phosphate <=> beta-D-fructofuranose 6-phosphate in the system. phosphohexose isomerase;phosphoglucose isomerase;glucose-6-phosphate isomerase;Glucose-6-phosphate isomerase;glucose 6-phosphate isomerase (EC 5.3.1.9), encoded by WP_011999696.1.
- beta-D-fructofuranose 6-phosphate + L-glutamine <=> D-Glucosamine phosphate + L-glutamate in the system. glutamine:fructose-6-phosphate amidotransferase;D-glucosamine-6-phosphate synthase;glutaminemdashfructose-6-phosphate transaminase;glucosamine:fructose-6-phosphate aminotransferase;L-glutaminemdashD-fructose-6-phosphate aminotransferase;glucosamine-fructose-6-phosphate aminotransferase (EC 2.6.1.16), encoded by WP_012130794.1.
- N-acetyl-alpha-D-glucosamine 1-phosphate + H+ + UTP => diphosphate + UDP-N-acetyl-alpha-D-glucosamine in the system. UDP-N-acetylglucosamine pyrophosphorylase;N-acetylglucosamine-1-phosphate uridylyltransferase;N-acetylglucosamine-1-phosphate uridyltransferase;UDP-N-acetylglucosamine diphosphorylase (EC 2.7.7.23), encoded by WP_012130546.1.